# Metabolic pathways - Achromobacter xylosoxidans NH44784-1996 (part 1 of 9)
KEGG pathway axo01100
Organism: Achromobacter xylosoxidans NH44784-1996 (Prokaryotes > Bacteria > Betaproteobacteria > Achromobacter)
Derived from the reference map by orthology, which does not show that the pathway is active here.
Class: Pathway map

Fatty acid biosynthesis, elongation (module M00083, complete in this genome):
Step 1: Acetyl-[acyl-carrier protein] + Malonyl-[acyl-carrier protein] <=> Acetoacetyl-[acp]. Acetyl-[acyl-carrier protein] + Malonyl-[acyl-carrier protein] <=> Acetoacetyl-[acp] + CO2 + Acyl-carrier protein (R04355, EC 2.3.1.179, 2.3.1.41). Catalysed by 3-oxoacyl-[acyl-carrier-protein] synthase I: NH44784_039621; 3-oxoacyl-[acyl-carrier-protein] synthase II: NH44784_005261, NH44784_039591.
Step 2: Acetoacetyl-[acp] <=> (3R)-3-Hydroxybutanoyl-[acyl-carrier protein]. (3R)-3-Hydroxybutanoyl-[acyl-carrier protein] + NADP+ <=> Acetoacetyl-[acp] + NADPH + H+ (R04533, EC 1.1.1.100). Catalysed by 3-oxoacyl-[acyl-carrier protein] reductase: NH44784_005281, NH44784_012911, NH44784_013261, NH44784_026671, NH44784_026871, NH44784_039601, NH44784_040931, NH44784_041631, NH44784_052191, NH44784_056791, NH44784_060291.
Step 3: (3R)-3-Hydroxybutanoyl-[acyl-carrier protein] <=> But-2-enoyl-[acyl-carrier protein]. (3R)-3-Hydroxybutanoyl-[acyl-carrier protein] <=> But-2-enoyl-[acyl-carrier protein] + H2O (R04428, EC 4.2.1.59). Catalysed by 3-hydroxyacyl-[acyl-carrier-protein] dehydratase: NH44784_043331.
Step 4: But-2-enoyl-[acyl-carrier protein] <=> Butyryl-[acp]. Butyryl-[acp] + NAD+ <=> But-2-enoyl-[acyl-carrier protein] + NADH + H+ (R04429, EC 1.3.1.9). Catalysed by enoyl-[acyl-carrier protein] reductase I: NH44784_014331, NH44784_034441; enoyl-[acyl-carrier protein] reductase / trans-2-enoyl-CoA reductase (NAD+): NH44784_044951; enoyl-[acyl-carrier protein] reductase II: NH44784_035391. Alternatively: Butyryl-[acp] + NADP+ <=> But-2-enoyl-[acyl-carrier protein] + NADPH + H+ (R04430, EC 1.3.1.10). Catalysed by enoyl-[acyl-carrier protein] reductase I: NH44784_014331, NH44784_034441.
Step 5: Butyryl-[acp] + Malonyl-[acyl-carrier protein] <=> 3-Oxohexanoyl-[acp]. Butyryl-[acp] + Malonyl-[acyl-carrier protein] <=> 3-Oxohexanoyl-[acp] + CO2 + Acyl-carrier protein (R04952, EC 2.3.1.179, 2.3.1.41). Catalysed by 3-oxoacyl-[acyl-carrier-protein] synthase I: NH44784_039621; 3-oxoacyl-[acyl-carrier-protein] synthase II: NH44784_005261, NH44784_039591.
Step 6: 3-Oxohexanoyl-[acp] <=> (3R)-3-Hydroxyhexanoyl-[acyl-carrier protein]. (3R)-3-Hydroxyhexanoyl-[acyl-carrier protein] + NADP+ <=> 3-Oxohexanoyl-[acp] + NADPH + H+ (R04953, EC 1.1.1.100). Catalysed by 3-oxoacyl-[acyl-carrier protein] reductase: NH44784_005281, NH44784_012911, NH44784_013261, NH44784_026671, NH44784_026871, NH44784_039601, NH44784_040931, NH44784_041631, NH44784_052191, NH44784_056791, NH44784_060291.
Step 7: (3R)-3-Hydroxyhexanoyl-[acyl-carrier protein] <=> trans-Hex-2-enoyl-[acp]. (3R)-3-Hydroxyhexanoyl-[acyl-carrier protein] <=> trans-Hex-2-enoyl-[acp] + H2O (R04954, EC 4.2.1.59). Catalysed by 3-hydroxyacyl-[acyl-carrier-protein] dehydratase: NH44784_043331.
Step 8: trans-Hex-2-enoyl-[acp] <=> Hexanoyl-[acp]. Hexanoyl-[acp] + NAD+ <=> trans-Hex-2-enoyl-[acp] + NADH + H+ (R04955, EC 1.3.1.9). Catalysed by enoyl-[acyl-carrier protein] reductase I: NH44784_014331, NH44784_034441; enoyl-[acyl-carrier protein] reductase / trans-2-enoyl-CoA reductase (NAD+): NH44784_044951; enoyl-[acyl-carrier protein] reductase II: NH44784_035391. Alternatively: Hexanoyl-[acp] + NADP+ <=> trans-Hex-2-enoyl-[acp] + NADPH + H+ (R04956, EC 1.3.1.10). Catalysed by enoyl-[acyl-carrier protein] reductase I: NH44784_014331, NH44784_034441.
Step 9: Hexanoyl-[acp] + Malonyl-[acyl-carrier protein] <=> 3-Oxooctanoyl-[acp]. Hexanoyl-[acp] + Malonyl-[acyl-carrier protein] <=> 3-Oxooctanoyl-[acp] + CO2 + Acyl-carrier protein (R04957, EC 2.3.1.179, 2.3.1.41). Catalysed by 3-oxoacyl-[acyl-carrier-protein] synthase I: NH44784_039621; 3-oxoacyl-[acyl-carrier-protein] synthase II: NH44784_005261, NH44784_039591.
Step 10: 3-Oxooctanoyl-[acp] <=> (3R)-3-Hydroxyoctanoyl-[acyl-carrier protein]. (3R)-3-Hydroxyoctanoyl-[acyl-carrier protein] + NADP+ <=> 3-Oxooctanoyl-[acp] + NADPH + H+ (R04536, EC 1.1.1.100). Catalysed by 3-oxoacyl-[acyl-carrier protein] reductase: NH44784_005281, NH44784_012911, NH44784_013261, NH44784_026671, NH44784_026871, NH44784_039601, NH44784_040931, NH44784_041631, NH44784_052191, NH44784_056791, NH44784_060291.
Step 11: (3R)-3-Hydroxyoctanoyl-[acyl-carrier protein] <=> trans-Oct-2-enoyl-[acp]. (3R)-3-Hydroxyoctanoyl-[acyl-carrier protein] <=> trans-Oct-2-enoyl-[acp] + H2O (R04537, EC 4.2.1.59). Catalysed by 3-hydroxyacyl-[acyl-carrier-protein] dehydratase: NH44784_043331.
Step 12: trans-Oct-2-enoyl-[acp] <=> Octanoyl-[acp]. Octanoyl-[acp] + NAD+ <=> trans-Oct-2-enoyl-[acp] + NADH + H+ (R04958, EC 1.3.1.9). Catalysed by enoyl-[acyl-carrier protein] reductase I: NH44784_014331, NH44784_034441; enoyl-[acyl-carrier protein] reductase / trans-2-enoyl-CoA reductase (NAD+): NH44784_044951; enoyl-[acyl-carrier protein] reductase II: NH44784_035391. Alternatively: Octanoyl-[acp] + NADP+ <=> trans-Oct-2-enoyl-[acp] + NADPH + H+ (R04959, EC 1.3.1.10). Catalysed by enoyl-[acyl-carrier protein] reductase I: NH44784_014331, NH44784_034441.
Step 13: Octanoyl-[acp] + Malonyl-[acyl-carrier protein] <=> 3-Oxodecanoyl-[acp]. Octanoyl-[acp] + Malonyl-[acyl-carrier protein] <=> 3-Oxodecanoyl-[acp] + CO2 + Acyl-carrier protein (R04960, EC 2.3.1.179, 2.3.1.41). Catalysed by 3-oxoacyl-[acyl-carrier-protein] synthase I: NH44784_039621; 3-oxoacyl-[acyl-carrier-protein] synthase II: NH44784_005261, NH44784_039591.
Step 14: 3-Oxodecanoyl-[acp] <=> (3R)-3-Hydroxydecanoyl-[acyl-carrier protein]. (3R)-3-Hydroxydecanoyl-[acyl-carrier protein] + NADP+ <=> 3-Oxodecanoyl-[acp] + NADPH (R04534, EC 1.1.1.100). Catalysed by 3-oxoacyl-[acyl-carrier protein] reductase: NH44784_005281, NH44784_012911, NH44784_013261, NH44784_026671, NH44784_026871, NH44784_039601, NH44784_040931, NH44784_041631, NH44784_052191, NH44784_056791, NH44784_060291.
Step 15: (3R)-3-Hydroxydecanoyl-[acyl-carrier protein] <=> trans-Dec-2-enoyl-[acp]. (3R)-3-Hydroxydecanoyl-[acyl-carrier protein] <=> trans-Dec-2-enoyl-[acp] + H2O (R04535, EC 4.2.1.59). Catalysed by 3-hydroxyacyl-[acyl-carrier-protein] dehydratase: NH44784_043331.
Step 16: trans-Dec-2-enoyl-[acp] <=> Decanoyl-[acp]. Decanoyl-[acp] + NAD+ <=> trans-Dec-2-enoyl-[acp] + NADH + H+ (R04961, EC 1.3.1.9). Catalysed by enoyl-[acyl-carrier protein] reductase I: NH44784_014331, NH44784_034441; enoyl-[acyl-carrier protein] reductase / trans-2-enoyl-CoA reductase (NAD+): NH44784_044951; enoyl-[acyl-carrier protein] reductase II: NH44784_035391. Alternatively: Decanoyl-[acp] + NADP+ <=> trans-Dec-2-enoyl-[acp] + NADPH + H+ (R04962, EC 1.3.1.10). Catalysed by enoyl-[acyl-carrier protein] reductase I: NH44784_014331, NH44784_034441.
Step 17: Decanoyl-[acp] + Malonyl-[acyl-carrier protein] <=> 3-Oxododecanoyl-[acp]. Decanoyl-[acp] + Malonyl-[acyl-carrier protein] <=> 3-Oxododecanoyl-[acp] + CO2 + Acyl-carrier protein (R04963, EC 2.3.1.179, 2.3.1.41). Catalysed by 3-oxoacyl-[acyl-carrier-protein] synthase I: NH44784_039621; 3-oxoacyl-[acyl-carrier-protein] synthase II: NH44784_005261, NH44784_039591.
Step 18: 3-Oxododecanoyl-[acp] <=> (3R)-3-Hydroxydodecanoyl-[acyl-carrier protein]. (3R)-3-Hydroxydodecanoyl-[acyl-carrier protein] + NADP+ <=> 3-Oxododecanoyl-[acp] + NADPH + H+ (R04964, EC 1.1.1.100). Catalysed by 3-oxoacyl-[acyl-carrier protein] reductase: NH44784_005281, NH44784_012911, NH44784_013261, NH44784_026671, NH44784_026871, NH44784_039601, NH44784_040931, NH44784_041631, NH44784_052191, NH44784_056791, NH44784_060291.
Step 19: (3R)-3-Hydroxydodecanoyl-[acyl-carrier protein] <=> trans-Dodec-2-enoyl-[acp]. (3R)-3-Hydroxydodecanoyl-[acyl-carrier protein] <=> trans-Dodec-2-enoyl-[acp] + H2O (R04965, EC 4.2.1.59). Catalysed by 3-hydroxyacyl-[acyl-carrier-protein] dehydratase: NH44784_043331.
Step 20: trans-Dodec-2-enoyl-[acp] <=> Dodecanoyl-[acyl-carrier protein]. Dodecanoyl-[acyl-carrier protein] + NAD+ <=> trans-Dodec-2-enoyl-[acp] + NADH + H+ (R04724, EC 1.3.1.9). Catalysed by enoyl-[acyl-carrier protein] reductase I: NH44784_014331, NH44784_034441; enoyl-[acyl-carrier protein] reductase / trans-2-enoyl-CoA reductase (NAD+): NH44784_044951; enoyl-[acyl-carrier protein] reductase II: NH44784_035391. Alternatively: Dodecanoyl-[acyl-carrier protein] + NADP+ <=> trans-Dodec-2-enoyl-[acp] + NADPH + H+ (R04725, EC 1.3.1.10). Catalysed by enoyl-[acyl-carrier protein] reductase I: NH44784_014331, NH44784_034441.
Step 21: Dodecanoyl-[acyl-carrier protein] + Malonyl-[acyl-carrier protein] <=> 3-Oxotetradecanoyl-[acp]. Dodecanoyl-[acyl-carrier protein] + Malonyl-[acyl-carrier protein] <=> 3-Oxotetradecanoyl-[acp] + CO2 + Acyl-carrier protein (R04726, EC 2.3.1.179, 2.3.1.41). Catalysed by 3-oxoacyl-[acyl-carrier-protein] synthase I: NH44784_039621; 3-oxoacyl-[acyl-carrier-protein] synthase II: NH44784_005261, NH44784_039591.
Step 22: 3-Oxotetradecanoyl-[acp] <=> (3R)-3-Hydroxytetradecanoyl-[acyl-carrier protein]. (3R)-3-Hydroxytetradecanoyl-[acyl-carrier protein] + NADP+ <=> 3-Oxotetradecanoyl-[acp] + NADPH + H+ (R04566, EC 1.1.1.100). Catalysed by 3-oxoacyl-[acyl-carrier protein] reductase: NH44784_005281, NH44784_012911, NH44784_013261, NH44784_026671, NH44784_026871, NH44784_039601, NH44784_040931, NH44784_041631, NH44784_052191, NH44784_056791, NH44784_060291.
Step 23: (3R)-3-Hydroxytetradecanoyl-[acyl-carrier protein] <=> trans-Tetradec-2-enoyl-[acp]. (3R)-3-Hydroxytetradecanoyl-[acyl-carrier protein] <=> trans-Tetradec-2-enoyl-[acp] + H2O (R04568, EC 4.2.1.59). Catalysed by 3-hydroxyacyl-[acyl-carrier-protein] dehydratase: NH44784_043331.
Step 24: trans-Tetradec-2-enoyl-[acp] <=> Tetradecanoyl-[acp]. Tetradecanoyl-[acp] + NAD+ <=> trans-Tetradec-2-enoyl-[acp] + NADH + H+ (R04966, EC 1.3.1.9). Catalysed by enoyl-[acyl-carrier protein] reductase I: NH44784_014331, NH44784_034441; enoyl-[acyl-carrier protein] reductase / trans-2-enoyl-CoA reductase (NAD+): NH44784_044951; enoyl-[acyl-carrier protein] reductase II: NH44784_035391. Alternatively: Tetradecanoyl-[acp] + NADP+ <=> trans-Tetradec-2-enoyl-[acp] + NADPH + H+ (R04967, EC 1.3.1.10). Catalysed by enoyl-[acyl-carrier protein] reductase I: NH44784_014331, NH44784_034441.
Step 25: Tetradecanoyl-[acp] + Malonyl-[acyl-carrier protein] <=> 3-Oxohexadecanoyl-[acp]. Tetradecanoyl-[acp] + Malonyl-[acyl-carrier protein] <=> 3-Oxohexadecanoyl-[acp] + CO2 + Acyl-carrier protein (R04968, EC 2.3.1.179, 2.3.1.41). Catalysed by 3-oxoacyl-[acyl-carrier-protein] synthase I: NH44784_039621; 3-oxoacyl-[acyl-carrier-protein] synthase II: NH44784_005261, NH44784_039591.
Step 26: 3-Oxohexadecanoyl-[acp] <=> (3R)-3-Hydroxypalmitoyl-[acyl-carrier protein]. (3R)-3-Hydroxypalmitoyl-[acyl-carrier protein] + NADP+ <=> 3-Oxohexadecanoyl-[acp] + NADPH + H+ (R04543, EC 1.1.1.100). Catalysed by 3-oxoacyl-[acyl-carrier protein] reductase: NH44784_005281, NH44784_012911, NH44784_013261, NH44784_026671, NH44784_026871, NH44784_039601, NH44784_040931, NH44784_041631, NH44784_052191, NH44784_056791, NH44784_060291.
Step 27: (3R)-3-Hydroxypalmitoyl-[acyl-carrier protein] <=> trans-Hexadec-2-enoyl-[acp]. (3R)-3-Hydroxypalmitoyl-[acyl-carrier protein] <=> trans-Hexadec-2-enoyl-[acp] + H2O (R04544, EC 4.2.1.59). Catalysed by 3-hydroxyacyl-[acyl-carrier-protein] dehydratase: NH44784_043331.
Step 28: trans-Hexadec-2-enoyl-[acp] <=> Hexadecanoyl-[acp]. Hexadecanoyl-[acp] + NAD+ <=> trans-Hexadec-2-enoyl-[acp] + NADH + H+ (R04969, EC 1.3.1.9). Catalysed by enoyl-[acyl-carrier protein] reductase I: NH44784_014331, NH44784_034441; enoyl-[acyl-carrier protein] reductase / trans-2-enoyl-CoA reductase (NAD+): NH44784_044951; enoyl-[acyl-carrier protein] reductase II: NH44784_035391. Alternatively: Hexadecanoyl-[acp] + NADP+ <=> trans-Hexadec-2-enoyl-[acp] + NADPH + H+ (R04970, EC 1.3.1.10). Catalysed by enoyl-[acyl-carrier protein] reductase I: NH44784_014331, NH44784_034441.

beta-Oxidation (module M00087, complete in this genome):
Step 1: Palmitoyl-CoA <=> trans-Hexadec-2-enoyl-CoA. Palmitoyl-CoA + FAD <=> trans-Hexadec-2-enoyl-CoA + FADH2 (R01279, EC 1.3.8.7, 1.3.8.8, 1.3.99.-). Catalysed by acyl-CoA dehydrogenase: NH44784_020981, NH44784_043091, NH44784_045361, NH44784_063961; long-chain-acyl-CoA dehydrogenase: NH44784_003911; acyl-CoA dehydrogenase: NH44784_012701, NH44784_061081.
Step 2: trans-Hexadec-2-enoyl-CoA <=> (S)-3-Hydroxyhexadecanoyl-CoA. (S)-3-Hydroxyhexadecanoyl-CoA <=> trans-Hexadec-2-enoyl-CoA + H2O (R04738, EC 4.2.1.17). Catalysed by enoyl-CoA hydratase: NH44784_018051; 3-hydroxyacyl-CoA dehydrogenase / enoyl-CoA hydratase / 3-hydroxybutyryl-CoA epimerase: NH44784_061101.
Step 3: (S)-3-Hydroxyhexadecanoyl-CoA <=> 3-Oxopalmitoyl-CoA. (S)-3-Hydroxyhexadecanoyl-CoA + NAD+ <=> 3-Oxopalmitoyl-CoA + NADH + H+ (R04737, EC 1.1.1.35). Catalysed by 3-hydroxyacyl-CoA dehydrogenase / enoyl-CoA hydratase / 3-hydroxybutyryl-CoA epimerase: NH44784_061101; 3-hydroxyacyl-CoA dehydrogenase: NH44784_051731, NH44784_061121.
Step 4: 3-Oxopalmitoyl-CoA <=> Tetradecanoyl-CoA + Acetyl-CoA. Tetradecanoyl-CoA + Acetyl-CoA <=> CoA + 3-Oxopalmitoyl-CoA (R03991, EC 2.3.1.16). Catalysed by acetyl-CoA acyltransferase: NH44784_051741, NH44784_054621, NH44784_061131.
Step 5: Tetradecanoyl-CoA <=> trans-Tetradec-2-enoyl-CoA. Tetradecanoyl-CoA + FAD <=> trans-Tetradec-2-enoyl-CoA + FADH2 (R03990, EC 1.3.8.7, 1.3.8.8, 1.3.99.-). Catalysed by acyl-CoA dehydrogenase: NH44784_020981, NH44784_043091, NH44784_045361, NH44784_063961; long-chain-acyl-CoA dehydrogenase: NH44784_003911; acyl-CoA dehydrogenase: NH44784_012701, NH44784_061081.
Step 6: trans-Tetradec-2-enoyl-CoA <=> (S)-3-Hydroxytetradecanoyl-CoA. (S)-3-Hydroxytetradecanoyl-CoA <=> trans-Tetradec-2-enoyl-CoA + H2O (R04740, EC 4.2.1.17). Catalysed by enoyl-CoA hydratase: NH44784_018051; 3-hydroxyacyl-CoA dehydrogenase / enoyl-CoA hydratase / 3-hydroxybutyryl-CoA epimerase: NH44784_061101.
Step 7: (S)-3-Hydroxytetradecanoyl-CoA <=> 3-Oxotetradecanoyl-CoA. (S)-3-Hydroxytetradecanoyl-CoA + NAD+ <=> 3-Oxotetradecanoyl-CoA + NADH (R04739, EC 1.1.1.35). Catalysed by 3-hydroxyacyl-CoA dehydrogenase / enoyl-CoA hydratase / 3-hydroxybutyryl-CoA epimerase: NH44784_061101; 3-hydroxyacyl-CoA dehydrogenase: NH44784_051731, NH44784_061121.
Step 8: 3-Oxotetradecanoyl-CoA <=> Lauroyl-CoA + Acetyl-CoA. Lauroyl-CoA + Acetyl-CoA <=> CoA + 3-Oxotetradecanoyl-CoA (R03858, EC 2.3.1.16). Catalysed by acetyl-CoA acyltransferase: NH44784_051741, NH44784_054621, NH44784_061131.
Step 9: Lauroyl-CoA <=> 2-trans-Dodecenoyl-CoA. Lauroyl-CoA + FAD <=> 2-trans-Dodecenoyl-CoA + FADH2 (R03857, EC 1.3.8.7, 1.3.8.8, 1.3.99.-). Catalysed by acyl-CoA dehydrogenase: NH44784_020981, NH44784_043091, NH44784_045361, NH44784_063961; long-chain-acyl-CoA dehydrogenase: NH44784_003911; acyl-CoA dehydrogenase: NH44784_012701, NH44784_061081.
Step 10: 2-trans-Dodecenoyl-CoA <=> (S)-3-Hydroxydodecanoyl-CoA. (S)-3-Hydroxydodecanoyl-CoA <=> 2-trans-Dodecenoyl-CoA + H2O (R04170, EC 4.2.1.17). Catalysed by enoyl-CoA hydratase: NH44784_018051; 3-hydroxyacyl-CoA dehydrogenase / enoyl-CoA hydratase / 3-hydroxybutyryl-CoA epimerase: NH44784_061101.
Step 11: (S)-3-Hydroxydodecanoyl-CoA <=> 3-Oxododecanoyl-CoA. (S)-3-Hydroxydodecanoyl-CoA + NAD+ <=> 3-Oxododecanoyl-CoA + NADH + H+ (R04741, EC 1.1.1.35). Catalysed by 3-hydroxyacyl-CoA dehydrogenase / enoyl-CoA hydratase / 3-hydroxybutyryl-CoA epimerase: NH44784_061101; 3-hydroxyacyl-CoA dehydrogenase: NH44784_051731, NH44784_061121.
Step 12: 3-Oxododecanoyl-CoA <=> Decanoyl-CoA + Acetyl-CoA. Decanoyl-CoA + Acetyl-CoA <=> CoA + 3-Oxododecanoyl-CoA (R04742, EC 2.3.1.16). Catalysed by acetyl-CoA acyltransferase: NH44784_051741, NH44784_054621, NH44784_061131.
Step 13: Decanoyl-CoA <=> trans-Dec-2-enoyl-CoA. Decanoyl-CoA + FAD <=> trans-Dec-2-enoyl-CoA + FADH2 (R04754, EC 1.3.8.7, 1.3.8.8, 1.3.99.-). Catalysed by acyl-CoA dehydrogenase: NH44784_020981, NH44784_043091, NH44784_045361, NH44784_063961; long-chain-acyl-CoA dehydrogenase: NH44784_003911; acyl-CoA dehydrogenase: NH44784_012701, NH44784_061081.
Step 14: trans-Dec-2-enoyl-CoA <=> (S)-Hydroxydecanoyl-CoA. (S)-Hydroxydecanoyl-CoA <=> trans-Dec-2-enoyl-CoA + H2O (R04744, EC 4.2.1.17). Catalysed by enoyl-CoA hydratase: NH44784_018051; 3-hydroxyacyl-CoA dehydrogenase / enoyl-CoA hydratase / 3-hydroxybutyryl-CoA epimerase: NH44784_061101.
Step 15: (S)-Hydroxydecanoyl-CoA <=> 3-Oxodecanoyl-CoA. (S)-Hydroxydecanoyl-CoA + NAD+ <=> 3-Oxodecanoyl-CoA + NADH + H+ (R04743, EC 1.1.1.35). Catalysed by 3-hydroxyacyl-CoA dehydrogenase: NH44784_051731, NH44784_061121.
Step 16: 3-Oxodecanoyl-CoA <=> Octanoyl-CoA + Acetyl-CoA. Octanoyl-CoA + Acetyl-CoA <=> CoA + 3-Oxodecanoyl-CoA (R03778, EC 2.3.1.16). Catalysed by acetyl-CoA acyltransferase: NH44784_051741, NH44784_054621, NH44784_061131.
Step 17: Octanoyl-CoA <=> trans-Oct-2-enoyl-CoA. Octanoyl-CoA + FAD <=> trans-Oct-2-enoyl-CoA + FADH2 (R03777, EC 1.3.8.7, 1.3.8.8, 1.3.99.-). Catalysed by acyl-CoA dehydrogenase: NH44784_020981, NH44784_043091, NH44784_045361, NH44784_063961; long-chain-acyl-CoA dehydrogenase: NH44784_003911; acyl-CoA dehydrogenase: NH44784_012701, NH44784_061081.
Step 18: trans-Oct-2-enoyl-CoA <=> (S)-3-Hydroxyoctanoyl-CoA. (S)-3-Hydroxyoctanoyl-CoA <=> trans-Oct-2-enoyl-CoA + H2O (R04746, EC 4.2.1.17). Catalysed by enoyl-CoA hydratase: NH44784_018051; 3-hydroxyacyl-CoA dehydrogenase / enoyl-CoA hydratase / 3-hydroxybutyryl-CoA epimerase: NH44784_061101.
Step 19: (S)-3-Hydroxyoctanoyl-CoA <=> 3-Oxooctanoyl-CoA. (S)-3-Hydroxyoctanoyl-CoA + NAD+ <=> 3-Oxooctanoyl-CoA + NADH + H+ (R04745, EC 1.1.1.35). Catalysed by 3-hydroxyacyl-CoA dehydrogenase / enoyl-CoA hydratase / 3-hydroxybutyryl-CoA epimerase: NH44784_061101; 3-hydroxyacyl-CoA dehydrogenase: NH44784_051731, NH44784_061121.
Step 20: 3-Oxooctanoyl-CoA <=> Hexanoyl-CoA + Acetyl-CoA. Hexanoyl-CoA + Acetyl-CoA <=> CoA + 3-Oxooctanoyl-CoA (R04747, EC 2.3.1.16). Catalysed by acetyl-CoA acyltransferase: NH44784_051741, NH44784_054621, NH44784_061131.
Step 21: Hexanoyl-CoA <=> trans-Hex-2-enoyl-CoA. Hexanoyl-CoA + FAD <=> trans-Hex-2-enoyl-CoA + FADH2 (R04751, EC 1.3.8.1, 1.3.8.7, 1.3.8.8, 1.3.99.-). Catalysed by butyryl-CoA dehydrogenase: NH44784_044311; acyl-CoA dehydrogenase: NH44784_020981, NH44784_043091, NH44784_045361, NH44784_063961; long-chain-acyl-CoA dehydrogenase: NH44784_003911; acyl-CoA dehydrogenase: NH44784_012701, NH44784_061081.
Step 22: trans-Hex-2-enoyl-CoA <=> (S)-Hydroxyhexanoyl-CoA. (S)-Hydroxyhexanoyl-CoA <=> trans-Hex-2-enoyl-CoA + H2O (R04749, EC 4.2.1.17). Catalysed by enoyl-CoA hydratase: NH44784_018051; 3-hydroxyacyl-CoA dehydrogenase / enoyl-CoA hydratase / 3-hydroxybutyryl-CoA epimerase: NH44784_061101.
Step 23: (S)-Hydroxyhexanoyl-CoA <=> 3-Oxohexanoyl-CoA. (S)-Hydroxyhexanoyl-CoA + NAD+ <=> 3-Oxohexanoyl-CoA + NADH + H+ (R04748, EC 1.1.1.35). Catalysed by 3-hydroxyacyl-CoA dehydrogenase / enoyl-CoA hydratase / 3-hydroxybutyryl-CoA epimerase: NH44784_061101; 3-hydroxyacyl-CoA dehydrogenase: NH44784_051731, NH44784_061121.
Step 24: 3-Oxohexanoyl-CoA <=> Butanoyl-CoA + Acetyl-CoA. Acetyl-CoA + Butanoyl-CoA <=> CoA + 3-Oxohexanoyl-CoA (R01177, EC 2.3.1.16, 2.3.1.9). Catalysed by acetyl-CoA C-acetyltransferase: NH44784_020831, NH44784_020931, NH44784_041231, NH44784_051741, NH44784_058141, NH44784_058211, NH44784_061091, NH44784_063941; acetyl-CoA acyltransferase: NH44784_051741, NH44784_054621, NH44784_061131.
Step 25: Butanoyl-CoA <=> Crotonoyl-CoA. Butanoyl-CoA + FAD <=> FADH2 + Crotonoyl-CoA (R01175, EC 1.3.8.1, 1.3.8.7, 1.3.99.-). Catalysed by butyryl-CoA dehydrogenase: NH44784_044311; acyl-CoA dehydrogenase: NH44784_020981, NH44784_043091, NH44784_045361, NH44784_063961; acyl-CoA dehydrogenase: NH44784_012701, NH44784_061081.
Step 26: Crotonoyl-CoA <=> (S)-3-Hydroxybutanoyl-CoA. (S)-3-Hydroxybutanoyl-CoA <=> Crotonoyl-CoA + H2O (R03026, EC 4.2.1.150, 4.2.1.17). Catalysed by enoyl-CoA hydratase: NH44784_018051; short-chain-enoyl-CoA hydratase: NH44784_035301, NH44784_036161, NH44784_040911; 3-hydroxyacyl-CoA dehydrogenase / enoyl-CoA hydratase / 3-hydroxybutyryl-CoA epimerase: NH44784_061101.
Step 27: (S)-3-Hydroxybutanoyl-CoA <=> Acetoacetyl-CoA. (S)-3-Hydroxybutanoyl-CoA + NAD+ <=> Acetoacetyl-CoA + NADH + H+ (R01975, EC 1.1.1.35). Catalysed by 3-hydroxyacyl-CoA dehydrogenase / enoyl-CoA hydratase / 3-hydroxybutyryl-CoA epimerase: NH44784_061101; 3-hydroxyacyl-CoA dehydrogenase: NH44784_051731, NH44784_061121.
Step 28: Acetoacetyl-CoA <=> Acetyl-CoA. 2 Acetyl-CoA <=> CoA + Acetoacetyl-CoA (R00238, EC 2.3.1.16, 2.3.1.9). Catalysed by acetyl-CoA C-acetyltransferase: NH44784_020831, NH44784_020931, NH44784_041231, NH44784_051741, NH44784_058141, NH44784_058211, NH44784_061091, NH44784_063941; acetyl-CoA acyltransferase: NH44784_051741, NH44784_054621, NH44784_061131.

Citrate cycle (TCA cycle, Krebs cycle) (module M00009, complete in this genome):
Step 1: Acetyl-CoA + Oxaloacetate <=> Citrate. Citrate + CoA <=> Acetyl-CoA + H2O + Oxaloacetate (R00351, EC 2.3.3.1, 2.3.3.5). Catalysed by citrate synthase: NH44784_004451, NH44784_026421, NH44784_028351, NH44784_051101; 2-methylcitrate synthase: NH44784_004541.
Step 2: Citrate <=> Isocitrate. Citrate <=> cis-Aconitate + H2O (R01325, EC 4.2.1.3). Catalysed by aconitate hydratase: NH44784_032441, NH44784_060381; aconitate hydratase 2 / 2-methylisocitrate dehydratase: NH44784_036531. Then: Isocitrate <=> cis-Aconitate + H2O (R01900, EC 4.2.1.3). Catalysed by aconitate hydratase: NH44784_032441, NH44784_060381; aconitate hydratase 2 / 2-methylisocitrate dehydratase: NH44784_036531. Alternatively: Citrate <=> Isocitrate (R01324, EC 4.2.1.3). Catalysed by aconitate hydratase: NH44784_032441, NH44784_060381; aconitate hydratase 2 / 2-methylisocitrate dehydratase: NH44784_036531.
Step 3: Isocitrate <=> 2-Oxoglutarate. Isocitrate + NADP+ <=> Oxalosuccinate + NADPH + H+ (R01899, EC 1.1.1.42). Catalysed by isocitrate dehydrogenase: NH44784_008091, NH44784_048311. Then: Oxalosuccinate <=> 2-Oxoglutarate + CO2 (R00268, EC 1.1.1.42). Catalysed by isocitrate dehydrogenase: NH44784_008091, NH44784_048311. Alternatively: Isocitrate + NADP+ <=> 2-Oxoglutarate + CO2 + NADPH + H+ (R00267, EC 1.1.1.42). Catalysed by isocitrate dehydrogenase: NH44784_008091, NH44784_048311.
Step 4: 2-Oxoglutarate + Enzyme N6-(lipoyl)lysine => [Dihydrolipoyllysine-residue succinyltransferase] S-succinyldihydrolipoyllysine. 2-Oxoglutarate + Thiamin diphosphate <=> 3-Carboxy-1-hydroxypropyl-ThPP + CO2 (R00621, EC 1.2.4.2). Catalysed by 2-oxoglutarate dehydrogenase E1 component: NH44784_004341. Then: 3-Carboxy-1-hydroxypropyl-ThPP + Enzyme N6-(lipoyl)lysine <=> [Dihydrolipoyllysine-residue succinyltransferase] S-succinyldihydrolipoyllysine + Thiamin diphosphate (R03316, EC 1.2.4.2). Catalysed by 2-oxoglutarate dehydrogenase E1 component: NH44784_004341. Alternatively: 2-Oxoglutarate + Enzyme N6-(lipoyl)lysine <=> [Dihydrolipoyllysine-residue succinyltransferase] S-succinyldihydrolipoyllysine + CO2 (R01700, EC 1.2.4.2). Catalysed by 2-oxoglutarate dehydrogenase E1 component: NH44784_004341.
Step 5: [Dihydrolipoyllysine-residue succinyltransferase] S-succinyldihydrolipoyllysine => Succinyl-CoA + Enzyme N6-(dihydrolipoyl)lysine. Succinyl-CoA + Enzyme N6-(dihydrolipoyl)lysine <=> CoA + [Dihydrolipoyllysine-residue succinyltransferase] S-succinyldihydrolipoyllysine (R02570, EC 2.3.1.61). Catalysed by 2-oxoglutarate dehydrogenase E2 component (dihydrolipoamide succinyltransferase): NH44784_004321.
Step 6: Enzyme N6-(dihydrolipoyl)lysine <=> Enzyme N6-(lipoyl)lysine. Enzyme N6-(dihydrolipoyl)lysine + NAD+ <=> Enzyme N6-(lipoyl)lysine + NADH + H+ (R07618, EC 1.8.1.4). Catalysed by dihydrolipoyl dehydrogenase: NH44784_004311, NH44784_027011, NH44784_041831, NH44784_042391, NH44784_044821.
Step 7: Succinyl-CoA <=> Succinate. ATP + Succinate + CoA <=> ADP + Orthophosphate + Succinyl-CoA (R00405, EC 6.2.1.5). Catalysed by succinyl-CoA synthetase alpha subunit: NH44784_002221; succinyl-CoA synthetase beta subunit: NH44784_002231. Alternatively: Succinyl-CoA + Acetate <=> Acetyl-CoA + Succinate (R10343, EC 2.8.3.18). Catalysed by succinyl-CoA:acetate CoA-transferase: NH44784_036741.
Step 8: Succinate <=> Fumarate. Quinone + Succinate <=> Hydroquinone + Fumarate (R02164, EC 1.3.5.1). Catalysed by succinate dehydrogenase flavoprotein subunit: NH44784_004481; succinate dehydrogenase iron-sulfur subunit: NH44784_004471; succinate dehydrogenase cytochrome b subunit: NH44784_004501; succinate dehydrogenase membrane anchor subunit: NH44784_004491.
Step 9: Fumarate <=> (S)-Malate. (S)-Malate <=> Fumarate + H2O (R01082, EC 4.2.1.2). Catalysed by fumarate hydratase, class I: NH44784_012591, NH44784_028431; fumarate hydratase, class II: NH44784_012261.
Step 10: (S)-Malate <=> Oxaloacetate. (S)-Malate + NAD+ <=> Oxaloacetate + NADH + H+ (R00342, EC 1.1.1.37). Catalysed by malate dehydrogenase: NH44784_004521. Alternatively: (S)-Malate + Quinone <=> Oxaloacetate + Hydroquinone (R00361, EC 1.1.5.4). Catalysed by malate dehydrogenase (quinone): NH44784_047461.

De novo purine biosynthesis, PRPP + glutamine => IMP (module M00048, complete in this genome):
Step 1: 5-Phospho-alpha-D-ribose 1-diphosphate + L-Glutamine <=> 5-Phosphoribosylamine. 5-Phosphoribosylamine + Diphosphate + L-Glutamate <=> L-Glutamine + 5-Phospho-alpha-D-ribose 1-diphosphate + H2O (R01072, EC 2.4.2.14). Catalysed by amidophosphoribosyltransferase: NH44784_043161.
Step 2: 5-Phosphoribosylamine <=> 5'-Phosphoribosylglycinamide. ATP + 5-Phosphoribosylamine + Glycine <=> ADP + Orthophosphate + 5'-Phosphoribosylglycinamide (R04144, EC 6.3.4.13). Catalysed by phosphoribosylamine---glycine ligase: NH44784_036911.
Step 3: 5'-Phosphoribosylglycinamide <=> 5'-Phosphoribosyl-N-formylglycinamide. 10-Formyltetrahydrofolate + 5'-Phosphoribosylglycinamide <=> Tetrahydrofolate + 5'-Phosphoribosyl-N-formylglycinamide (R04325, EC 2.1.2.2). Catalysed by phosphoribosylglycinamide formyltransferase 1: NH44784_055881. Alternatively: Formate + ATP + 5'-Phosphoribosylglycinamide <=> ADP + Orthophosphate + 5'-Phosphoribosyl-N-formylglycinamide (R06974, EC 6.3.1.21). Catalysed by phosphoribosylglycinamide formyltransferase 2: NH44784_025341.
Step 4: 5'-Phosphoribosyl-N-formylglycinamide <=> 2-(Formamido)-N1-(5'-phosphoribosyl)acetamidine. ATP + 5'-Phosphoribosyl-N-formylglycinamide + L-Glutamine + H2O <=> ADP + Orthophosphate + 2-(Formamido)-N1-(5'-phosphoribosyl)acetamidine + L-Glutamate (R04463, EC 6.3.5.3). Catalysed by phosphoribosylformylglycinamidine synthase: NH44784_053861.
Step 5: 2-(Formamido)-N1-(5'-phosphoribosyl)acetamidine <=> Aminoimidazole ribotide. ATP + 2-(Formamido)-N1-(5'-phosphoribosyl)acetamidine <=> ADP + Orthophosphate + Aminoimidazole ribotide (R04208, EC 6.3.3.1). Catalysed by phosphoribosylformylglycinamidine cyclo-ligase: NH44784_012341.
Step 6: Aminoimidazole ribotide <=> 5-Carboxyamino-1-(5-phospho-D-ribosyl)imidazole. ATP + Aminoimidazole ribotide + HCO3- <=> ADP + Orthophosphate + 5-Carboxyamino-1-(5-phospho-D-ribosyl)imidazole (R07404, EC 6.3.4.18). Catalysed by 5-(carboxyamino)imidazole ribonucleotide synthase: NH44784_034961.
Step 7: 5-Carboxyamino-1-(5-phospho-D-ribosyl)imidazole <=> 1-(5-Phospho-D-ribosyl)-5-amino-4-imidazolecarboxylate (R07405, EC 5.4.99.18). Catalysed by 5-(carboxyamino)imidazole ribonucleotide mutase: NH44784_034951.
Step 8: 1-(5-Phospho-D-ribosyl)-5-amino-4-imidazolecarboxylate <=> 1-(5'-Phosphoribosyl)-5-amino-4-(N-succinocarboxamide)-imidazole. ATP + 1-(5-Phospho-D-ribosyl)-5-amino-4-imidazolecarboxylate + L-Aspartate <=> ADP + Orthophosphate + 1-(5'-Phosphoribosyl)-5-amino-4-(N-succinocarboxamide)-imidazole (R04591, EC 6.3.2.6). Catalysed by phosphoribosylaminoimidazole-succinocarboxamide synthase: NH44784_034921.
Step 9: 1-(5'-Phosphoribosyl)-5-amino-4-(N-succinocarboxamide)-imidazole <=> 1-(5'-Phosphoribosyl)-5-amino-4-imidazolecarboxamide. 1-(5'-Phosphoribosyl)-5-amino-4-(N-succinocarboxamide)-imidazole <=> Fumarate + 1-(5'-Phosphoribosyl)-5-amino-4-imidazolecarboxamide (R04559, EC 4.3.2.2). Catalysed by adenylosuccinate lyase: NH44784_001751.
Step 10: 1-(5'-Phosphoribosyl)-5-amino-4-imidazolecarboxamide <=> 1-(5'-Phosphoribosyl)-5-formamido-4-imidazolecarboxamide. 10-Formyltetrahydrofolate + 1-(5'-Phosphoribosyl)-5-amino-4-imidazolecarboxamide <=> Tetrahydrofolate + 1-(5'-Phosphoribosyl)-5-formamido-4-imidazolecarboxamide (R04560, EC 2.1.2.3). Catalysed by phosphoribosylaminoimidazolecarboxamide formyltransferase / IMP cyclohydrolase: NH44784_011371.
Step 11: 1-(5'-Phosphoribosyl)-5-formamido-4-imidazolecarboxamide <=> IMP. IMP + H2O <=> 1-(5'-Phosphoribosyl)-5-formamido-4-imidazolecarboxamide (R01127, EC 3.5.4.10). Catalysed by phosphoribosylaminoimidazolecarboxamide formyltransferase / IMP cyclohydrolase: NH44784_011371.

Valine/isoleucine biosynthesis, pyruvate => valine / 2-oxobutanoate => isoleucine (module M00019, complete in this genome):
Step 1: Pyruvate <=> (S)-2-Acetolactate. (S)-2-Acetolactate + CO2 <=> 2 Pyruvate (R00226, EC 2.2.1.6). Catalysed by acetolactate synthase I/II/III large subunit: NH44784_007521, NH44784_013281, NH44784_021401, NH44784_031171, NH44784_035031, NH44784_035201, NH44784_038821, NH44784_050111; acetolactate synthase I/III small subunit: NH44784_007511.
Step 2: (S)-2-Acetolactate <=> 3-Hydroxy-3-methyl-2-oxobutanoic acid (R05071, EC 1.1.1.86). Catalysed by ketol-acid reductoisomerase: NH44784_007501.
Step 3: 3-Hydroxy-3-methyl-2-oxobutanoic acid => (R)-2,3-Dihydroxy-3-methylbutanoate. (R)-2,3-Dihydroxy-3-methylbutanoate + NADP+ <=> 3-Hydroxy-3-methyl-2-oxobutanoic acid + NADPH + H+ (R04440, EC 1.1.1.86). Catalysed by ketol-acid reductoisomerase: NH44784_007501.
  Alternative to steps 2-3: (S)-2-Acetolactate => (R)-2,3-Dihydroxy-3-methylbutanoate. (R)-2,3-Dihydroxy-3-methylbutanoate + NADP+ <=> (S)-2-Acetolactate + NADPH + H+ (R04439, EC 1.1.1.86). Catalysed by ketol-acid reductoisomerase: NH44784_007501.
Step 4: (R)-2,3-Dihydroxy-3-methylbutanoate <=> 3-Methyl-2-oxobutanoic acid. (R)-2,3-Dihydroxy-3-methylbutanoate <=> 3-Methyl-2-oxobutanoic acid + H2O (R04441, EC 4.2.1.9). Catalysed by dihydroxy-acid dehydratase: NH44784_013621, NH44784_026991.
Step 5: 3-Methyl-2-oxobutanoic acid <=> L-Valine. L-Valine + 2-Oxoglutarate <=> 3-Methyl-2-oxobutanoic acid + L-Glutamate (R01214, EC 2.6.1.42). Catalysed by branched-chain amino acid aminotransferase: NH44784_005661, NH44784_011201.
